A KEGG organism pathway
Organism: Variovorax sp. 38R (Prokaryotes > Bacteria > Betaproteobacteria > Variovorax)
Projected from a reference pathway through KEGG orthologs, so not all of it need apply to this organism.
Only part of this genome's gene assignments is listed here.

Reaction sequence 1 (genes listed for only part of it)
1) 3,4-Dihydroxyphenylacetate <=> 2-Hydroxy-5-carboxymethylmuconate semialdehyde. Reaction R03303.
2) 2-Hydroxy-5-carboxymethylmuconate semialdehyde <=> 5-Carboxymethyl-2-hydroxymuconate. 2-Hydroxy-5-carboxymethylmuconate semialdehyde + NAD+ + H2O <=> 5-Carboxymethyl-2-hydroxymuconate + NADH + H+ (R04418, EC 1.2.1.60). Catalysed by 5-carboxymethyl-2-hydroxymuconic-semialdehyde dehydrogenase: hpaE (IG196_00295).
3) 5-Carboxymethyl-2-hydroxymuconate => 5-Carboxy-2-oxohept-3-enedioate. Reaction R04379.
4) 5-Carboxy-2-oxohept-3-enedioate => 2-Hydroxyhepta-2,4-dienedioate. 5-Carboxy-2-oxohept-3-enedioate <=> 2-Hydroxyhepta-2,4-dienedioate + CO2 (R04380, EC 4.1.1.68). Catalysed by 5-oxopent-3-ene-1,2,5-tricarboxylate decarboxylase / 2-hydroxyhepta-2,4-diene-1,7-dioate isomerase: IG196_00305.
5) 2-Hydroxyhepta-2,4-dienedioate <=> 2-Oxohept-3-enedioate. 2-Oxohept-3-enedioate <=> 2-Hydroxyhepta-2,4-dienedioate (R04134, EC 5.3.3.-). Catalysed by 5-oxopent-3-ene-1,2,5-tricarboxylate decarboxylase / 2-hydroxyhepta-2,4-diene-1,7-dioate isomerase: IG196_00305.

Further reactions
4-Maleylacetoacetate <=> 4-Fumarylacetoacetate (R03181, EC 5.2.1.2). Catalysed by maleylacetoacetate isomerase: maiA (IG196_18620).
4-Fumarylacetoacetate => Acetoacetate + Fumarate. Acetoacetate + Fumarate <=> 4-Fumarylacetoacetate + H2O (R01364, EC 3.7.1.2). Catalysed by fumarylacetoacetase: fahA (IG196_00480), fahA (IG196_31350); fumarylacetoacetate (FAA) hydrolase: IG196_27580.
Tyramine => 4-Hydroxyphenylacetaldehyde. Tyramine + H2O + Oxygen <=> 4-Hydroxyphenylacetaldehyde + Ammonia + Hydrogen peroxide (R02382, EC 1.4.3.21). Catalysed by primary-amine oxidase: tynA (IG196_26915).
2,5-Dihydroxybenzoate => Maleylpyruvate. 2,5-Dihydroxybenzoate + Oxygen <=> Maleylpyruvate (R02656, EC 1.13.11.4). Catalysed by gentisate 1,2-dioxygenase: gtdA (IG196_00790).
2-Hydroxyhepta-2,4-dienedioate => 2,4-Dihydroxyhept-2-enedioate. 2-Hydroxyhepta-2,4-dienedioate + H2O <=> 2,4-Dihydroxyhept-2-enedioate (R06897, EC 4.2.1.-). Catalysed by 2-oxo-hept-3-ene-1,7-dioate hydratase: hpaH (IG196_00270).
2,4-Dihydroxyhept-2-enedioate => Succinate semialdehyde. Succinate semialdehyde + Pyruvate <=> 2,4-Dihydroxyhept-2-enedioate (R01647, EC 4.1.2.52). Catalysed by 4-hydroxy-2-oxoheptanedioate aldolase: hpaI (IG196_00265).
2-Oxohept-3-enedioate => 2,4-Dihydroxyhept-2-enedioate. 2-Oxohept-3-enedioate + H2O <=> 2,4-Dihydroxyhept-2-enedioate (R04132, EC 4.2.1.-). Catalysed by 2-oxo-hept-3-ene-1,7-dioate hydratase: hpaH.
Dopamine => 3,4-Dihydroxyphenylacetaldehyde. Dopamine + H2O + Oxygen <=> 3,4-Dihydroxyphenylacetaldehyde + Ammonia + Hydrogen peroxide (R04300, EC 1.4.3.21). Catalysed by primary-amine oxidase: tynA.
3,4-Dihydroxyphenylethyleneglycol <=> 3,4-Dihydroxymandelaldehyde. 3,4-Dihydroxyphenylethyleneglycol + NAD+ <=> 3,4-Dihydroxymandelaldehyde + NADH + H+ (R04880, EC 1.1.1.1). Catalysed by S-(hydroxymethyl)glutathione dehydrogenase / alcohol dehydrogenase: IG196_25055.

The pathway described above: Tyrosine metabolism - Variovorax sp. 38R
KEGG pathway vav00350
Class: Metabolism > Amino acid metabolism
